Transport, ABC system in an organism or community that the file does not name
Subsystem of SRR9220398.asm1 (Gibbons-Lab/2021_microbiome_course_data), a genome-scale metabolic model of an organism or community that the file does not name. It holds 6 reactions and 9 genes.
The model file names no subsystems; reactions are grouped by the subsystem or pathway that their identifiers have in BiGG, VMH, KEGG or MetaCyc, so a group may be only a fragment of its pathway.

- 4-Aminobutanoate [periplasm] + ATP [cytosol] + H2O [cytosol] -> 4-Aminobutanoate [cytosol] + ADP [cytosol] + H+ [cytosol] + Phosphate [cytosol]. GABA transport via ABC system  periplasm, encoded by k141_624_3.
- 5-Aminopentanoate [periplasm] + ATP [cytosol] + H2O [cytosol] -> 5-Aminopentanoate [cytosol] + ADP [cytosol] + H+ [cytosol] + Phosphate [cytosol]. D amino valeric acid transport via ABC system  periplasm, encoded by k141_680_4 and k141_680_5 and k141_680_6 and k141_680_7.
- L-alanine-L-glutamate [periplasm] + ATP [cytosol] + H2O [cytosol] -> L-alanine-L-glutamate [cytosol] + ADP [cytosol] + H+ [cytosol] + Phosphate [cytosol]. L Alaninylglutamate  LalaLglu  transport via ABC system  periplasm, encoded by k141_299_2 and k141_2_36 and k141_2_37.
- ATP [cytosol] + H2O [cytosol] + Phenylacetaldehyde [periplasm] -> ADP [cytosol] + H+ [cytosol] + Phenylacetaldehyde [cytosol] + Phosphate [cytosol]. Phenylacetaldehyde transport via ABC system  periplasm, encoded by k141_1392_3.
- ATP [cytosol] + H2O [cytosol] + Phenethylamine [periplasm] -> ADP [cytosol] + H+ [cytosol] + Phenethylamine [cytosol] + Phosphate [cytosol]. Phenyl ethylamine transport via ABC system  periplasm, encoded by k141_1392_3.
- ATP [cytosol] + H2O [cytosol] + Urea [periplasm] -> ADP [cytosol] + H+ [cytosol] + Phosphate [cytosol] + Urea [cytosol]. Urea transport via ABC system (periplasm), encoded by k141_680_4 and k141_680_6 and k141_680_7.

Genes: k141_624_3, k141_680_4, k141_680_5, k141_680_6, k141_680_7, k141_299_2, k141_2_36, k141_2_37, k141_1392_3